A KEGG organism pathway
Organism: Achromobacter sp. JD417 (Prokaryotes > Bacteria > Betaproteobacteria > Achromobacter)
Projected from a reference pathway through KEGG orthologs, so not all of it need apply to this organism.
Only part of this genome's gene assignments is listed here.

Reactions
- Links L-Aspartate 4-semialdehyde and L-2,4-Diaminobutanoate. L-Glutamate + L-Aspartate 4-semialdehyde <=> 2-Oxoglutarate + L-2,4-Diaminobutanoate (R06977, EC 2.6.1.76). Catalysed by diaminobutyrate-2-oxoglutarate transaminase: ectB (LN047_08830).

Name of this pathway: Biosynthesis of various siderophores - Achromobacter sp. JD417
KEGG pathway achj00975
Class: Metabolism > Biosynthesis of other secondary metabolites
